# Cardiolipin Biosynthesis CL(8:0/13:0/i-24:0/a-25:0) (SMP0307153)

Organism: Mus musculus
Category: Metabolite Pathway / Metabolic

## Description
Cardiolipin (CL) is an important component of the inner mitochondrial membrane where it constitutes about 20% of the total lipid composition. It is essential for the optimal function of numerous enzymes that are involved in mitochondrial energy metabolism (Wikipedia). Cardiolipin biosynthesis occurs mainly in the mitochondria, but there also exists an alternative synthesis route for CDP-diacylglycerol that takes place in the endoplasmic reticulum. This second route may supplement this pathway. All membrane-localized enzymes are coloured dark green in the image. First, dihydroxyacetone phosphate (or glycerone phosphate) from glycolysis is used by the cytosolic enzyme glycerol-3-phosphate dehydrogenase [NAD(+)] to synthesize sn-glycerol 3-phosphate. Second, the mitochondrial outer membrane enzyme glycerol-3-phosphate acyltransferase esterifies an acyl-group to the sn-1 position of sn-glycerol 3-phosphate to form 1-acyl-sn-glycerol 3-phosphate (lysophosphatidic acid or LPA). Third, the enzyme 1-acyl-sn-glycerol-3-phosphate acyltransferase converts LPA into phosphatidic acid (PA or 1,2-diacyl-sn-glycerol 3-phosphate) by esterifying an acyl-group to the sn-2 position of the glycerol backbone. PA is then transferred to the inner mitochondrial membrane to continue cardiolipin synthesis. Fourth, magnesium-dependent phosphatidate cytidylyltransferase catalyzes the conversion of PA into CDP-diacylglycerol. Fifth, CDP-diacylglycerol--glycerol-3-phosphate 3-phosphatidyltransferase synthesizes phosphatidylglycerophosphate (PGP). Sixth, phosphatidylglycerophosphatase and protein-tyrosine phosphatase dephosphorylates PGP to form phosphatidylglycerol (PG). Last, cardiolipin synthase catalyzes the synthesis of cardiolipin by transferring a phosphatidyl group from a second CDP-diacylglycerol to PG. It requires a divalent metal cation cofactor.

## References
PMID 3027100, PMID 3755721, PMID 3015943, PMID 1721057, PMID 16682971, PMID 16141072